B_producta (DriesClose/Validation-PaRMMoSaHN): pyruvate fermentation to acetate VIII
Organism: an organism or community that the file does not name
3 reactions and 3 genes.

1. pyruvate:thiamin diphosphate acetaldehydetransferase (decarboxylating) (rxn00011_c0), EC 2.2.1.6, 4.1.3.18
   H+ + Pyruvate + TPP → CO2 + 2-Hydroxyethyl-ThPP  (cytosol)
   Genes: OCPOBL_03995 or OCPOBL_27655

2. Acetaldehyde:NADP+ oxidoreductase (rxn00507_c0), EC 1.2.1.5
   H2O + NADP + Acetaldehyde → 2 H+ + NADPH + Acetate  (cytosol)
   Genes: OCPOBL_13455

3. 6-Oxohexanoate:NADP oxidoreductase (rxn03455_c0), EC 1.2.1.4
   H2O + NADP + 6-Oxohexanoate ⇌ 2 H+ + NADPH + Adipate  (cytosol)
   Genes: OCPOBL_13455

Genes: OCPOBL_03995, OCPOBL_27655, OCPOBL_13455